2702.103 (emmamglass/Gardnerella_Pangenome): Glycolysis / Gluconeogenesis
Organism: Gardnerella vaginalis
20 reactions and 30 genes.
The model file names no subsystems; reactions are grouped by the subsystem or pathway that their identifiers have in BiGG, VMH, KEGG or MetaCyc, so a group may be only a fragment of its pathway.
The model names genes by KEGG entries, such as mib:UY43_C0001G0586. These are probably homologs, not this organism's own genes.

1. 2-Phospho-D-glycerate 2,3-phosphomutase (rxn35234_c), EC 5.4.2.1, 5.4.2.11, 5.4.2.12
   3-Phosphoglycerate <=> 2-Phospho-D-glycerate  (cytosol)
   Genes: mib:UY43_C0001G0586 or gvg:HMPREF0421_20538 or bths:CNY62_11350 or serw:FY030_15480 or ccz:CCALI_02366 or bcho:BcFMB_06125

2. 14-3-2-protein (rxn37953_c), EC 4.2.1.11
   2-Phospho-D-glycerate <=> H2O + Phosphoenolpyruvate  (cytosol)
   Genes: gvg:HMPREF0421_20718

3. ATP:pyruvate 2-O-phosphotransferase (rxn35242_c), EC 2.7.1.40
   ADP + Phosphoenolpyruvate + H+ <=> ATP + Pyruvate  (cytosol)
   Genes: gvh:HMPREF9231_0596

4. (S)-Lactate:NAD+ oxidoreductase (rxn34240_c), EC 1.1.1.27
   L-Lactate + NAD <=> NADH + Pyruvate + H+  (cytosol)
   Genes: gvg:HMPREF0421_20527 or gvh:HMPREF9231_0845

5. pyruvate dehydrogenase E1 component alpha subunit (rxn31361_c), EC 1.2.4.1, 2.2.1.6, 4.1.1.1
   Pyruvate + TPP + H+ => CO2 + 2-Hydroxyethyl-ThPP  (cytosol)
   Genes: gvg:HMPREF0421_20896

6. ALCOHOL-DEHYDROG-RXN (rxn38034_c), EC 1.1.1.1, 1.1.1.71
   Ethanol + NAD <=> Acetaldehyde + NADH + H+  (cytosol)
   Genes: gvg:HMPREF0421_20841 or gvg:HMPREF0421_21285

7. 3-PGK (rxn38257_c), EC 2.7.2.3
   ATP + 3-Phosphoglycerate <=> 1,3-Bisphospho-D-glycerate + ADP  (cytosol)
   Genes: gvg:HMPREF0421_20767 or dsd:GD606_04755

8. 3-phosphoglyceraldehyde dehydrogenase (rxn38113_c), EC 1.2.1.12, 1.2.1.59
   NAD + Phosphate + Glyceraldehyde3-phosphate <=> NADH + H+ + 1,3-Bisphospho-D-glycerate  (cytosol)
   Genes: gvg:HMPREF0421_21168

9. Alpha-D-Glucose-1-Phosphate Phosphohydrolase (rxn15095_c), EC 3.1.3.10
   H2O + Glucose-1-phosphate => Phosphate + ALPHA-D-GLUCOSE  (cytosol)
   Genes: gvh:HMPREF9231_1023

10. ATP:alpha-D-glucose 6-phosphotransferase (rxn38359_c), EC 2.7.1.1, 2.7.1.2
   ATP + ALPHA-D-GLUCOSE <=> 6-O-phosphonato-alpha-D-glucopyranose + ADP + H+  (cytosol)
   Genes: gvg:HMPREF0421_20897 or pmo:Pmob_0855 or gvh:HMPREF9231_0053 or art:Arth_0580

11. RXN-6182 (rxn38399_c), EC 5.3.1.9
   6-O-phosphonato-alpha-D-glucopyranose <=> 6-O-phosphonato-beta-D-fructofuranose  (cytosol)
   Genes: gvh:HMPREF9231_0314 or vei:Veis_4222

12. Polyphosphate:D-glucose 6-phosphotransferase (rxn15314_c), EC 2.7.1.63
   ALPHA-D-GLUCOSE => 6-O-phosphonato-alpha-D-glucopyranose  (cytosol)
   Genes: gvg:HMPREF0421_20797

13. Aldose 1-epimerase (rxn34185_c), EC 5.1.3.3
   D-Glucose <=> beta-D-Glucose  (cytosol)
   Genes: gvg:HMPREF0421_21170

14. Glucokinase (rxn33404_c), EC 2.7.1.1, 2.7.1.2
   ATP + beta-D-Glucose <=> ADP + H+ + beta-D-Glucose 6-phosphate  (cytosol)
   Genes: gvg:HMPREF0421_20897 or pmo:Pmob_0855 or gvh:HMPREF9231_0053 or art:Arth_0580

15. Glucose-6-Phosphate Isomerase (rxn34220_c), EC 5.1.3.15, 5.3.1.9
   D-glucose-6-phosphate <=> beta-D-Glucose 6-phosphate  (cytosol)
   Genes: gvh:HMPREF9231_0314 or vei:Veis_4222

16. Glucose-6-Phosphate Isomerase (rxn33486_c), EC 5.3.1.9
   beta-D-Glucose 6-phosphate <=> D-fructose-6-phosphate  (cytosol)
   Genes: gvh:HMPREF9231_0314 or vei:Veis_4222

17. Polyphosphate:D-glucose 6-phosphotransferase (rxn06120_c), EC 2.7.1.63
   beta-D-Glucose => beta-D-Glucose 6-phosphate  (cytosol)
   Genes: gvg:HMPREF0421_20797

18. 1,6-Diphosphofructose aldolase (rxn38097_c), EC 4.1.2.13
   1,6-di-O-phosphonato-beta-D-fructofuranose <=> Glycerone-phosphate + Glyceraldehyde3-phosphate  (cytosol)
   Genes: gvh:HMPREF9231_1338

19. Triosephosphate Isomerase (rxn33035_c), EC 5.3.1.1
   Glyceraldehyde3-phosphate <=> Glycerone-phosphate  (cytosol)
   Genes: tgy:X802_05030 or gvg:HMPREF0421_20768

20. Phosphoglucomutase (rxn33867_c), EC 5.4.2.2, 5.4.2.5
   Glucose-1-phosphate <=> D-glucose-6-phosphate  (cytosol)
   Genes: stur:STURON_00823 or gvh:HMPREF9231_1168